Starch and sucrose metabolism in an organism or community that the file does not name
Subsystem of SRR9275548.asm1 (Gibbons-Lab/2021_microbiome_course_data), a genome-scale metabolic model of an organism or community that the file does not name. It holds 16 reactions and 18 genes.
The model file names no subsystems; reactions are grouped by the subsystem or pathway that their identifiers have in BiGG, VMH, KEGG or MetaCyc, so a group may be only a fragment of its pathway.

1. 6PHBG_2
   Cellobiose 6 phosphate C12H21O14P + H2O => D-Glucose 6-phosphate + D-Glucose + 2 H+  (cytosol)
   Genes: k141_1393_1 or k141_329_2 or k141_926_3

2. Maltose 6  phosphate glucosidase (MAL6PG), EC 3.2.1.122
   H2O + Maltose 6'-phosphate <=> D-Glucose 6-phosphate + D-Glucose  (cytosol)
   Genes: k141_329_2 or k141_926_3

3. Beta-glucosidase (BGLA), EC 3.2.1.21, 3.2.1.74
   Cellobiose + H2O <=> 2 D-Glucose  (cytosol)
   Genes: k141_1393_1 or k141_1409_4 or k141_928_17

4. Beta-glucoside kinase (BGLK)
   ATP + Cellobiose + H2O => ADP + D-Glucose 6-phosphate + D-Glucose + H+  (cytosol)
   Genes: k141_98_2

5. FFSD_2
   H2O + Sucrose 6-phosphate => Beta-D-fructose + D-Glucose 6-phosphate  (cytosol)
   Genes: k141_310_1

6. Glycogen synthase  ADPGlc   4 units (GLCS3_1)
   4 ADPglucose => 4 ADP + Glycogen 4 units linear glucan + 4 H+  (cytosol)
   Genes: k141_1123_8

7. 1 4 alpha glucan branching enzyme  glyg4n   bglyg4n (GLBRAN3)
   Glycogen 4 units linear glucan => Branching glycogen 4 units  (cytosol)
   Genes: k141_1123_6

8. Glycogen phosphorylase  4 units (GLCP4)
   Branching glycogen 4 units + 4 Phosphate => 4 D-Glucose 1-phosphate  (cytosol)
   Genes: k141_60_1

9. Glycogen debranching enzyme  bglyg4n   glyg4n (GLDBRAN3)
   Branching glycogen 4 units => Glycogen 4 units linear glucan  (cytosol)
   Genes: k141_1674_1

10. Glycogen phosphorylase  4 units (GLCP3)
   Glycogen 4 units linear glucan + 4 Phosphate => 4 D-Glucose 1-phosphate  (cytosol)
   Genes: k141_60_1

11. Isoamylase (ISOAML)
   Branching glycogen 4 units + H2O => Maltotetraose  (cytosol)
   Genes: k141_1674_1

12. RXN-12960 (MAK)
   ATP + Maltose <=> ADP + H+ + Alpha-maltose 1-phosphate  (cytosol)
   Genes: k141_321_3

13. Maltosyltransferase  4 units specific (MALTT)
   2 Alpha-maltose 1-phosphate => Glycogen 4 units linear glucan + 2 Phosphate  (cytosol)
   Genes: k141_627_1

14. Alpha glucosidase (MALT), EC 3.2.1.20
   H2O + Maltose => 2 D-Glucose  (cytosol)
   Genes: k141_1208_4 or k141_1250_3 or k141_928_96

15. MNXR86162 (PEPA)
   Maltose + Phosphate => H2O + Maltose 6'-phosphate  (cytosol)
   Genes: k141_1456_4

16. PGMT_2
   Beta D Glucose 1 phosphate => D-Glucose 6-phosphate  (cytosol)
   Genes: k141_100_12